De Novo Triacylglycerol Biosynthesis TG(20:0/18:2(9Z,12Z)/20:2(11Z,14Z)) (SMP0033752, PW034654)

Organism: Homo sapiens
Category: Metabolic

Reactions:
1. NADH + Dihydroxyacetone phosphate + Hydrogen Ion => NAD + Glycerol 3-phosphate; catalyst: Glycerol-3-phosphate dehydrogenase [NAD(+)], cytoplasmic (GPD1)
2. Eicosanoyl-CoA + Glycerol 3-phosphate => Coenzyme A + LPA(20:0/0:0); catalyst: Glycerol-3-phosphate acyltransferase 1, mitochondrial (GPAM)
3. Linoleoyl-CoA + LPA(20:0/0:0) => Coenzyme A + PA(20:0/18:2(9Z,12Z)); catalyst: 1-acyl-sn-glycerol-3-phosphate acyltransferase alpha (AGPAT1)
4. Water + PA(20:0/18:2(9Z,12Z)) => Phosphate + DG(20:0/18:2(9Z,12Z)/0:0); catalyst: Phosphatidate phosphatase LPIN1 (LPIN1)
5. Eicosadienoyl-CoA + DG(20:0/18:2(9Z,12Z)/0:0) => Coenzyme A + TG(20:0/18:2(9Z,12Z)/20:2(11Z,14Z)); catalyst: Diacylglycerol O-acyltransferase 1 (DGAT1)

Linked pathways:
Glycolysis via Dihydroxyacetone phosphate

Proteins:
Glycerol-3-phosphate acyltransferase 1, mitochondrial (GPAM, Q9HCL2); Glycerol-3-phosphate dehydrogenase [NAD(+)], cytoplasmic (GPD1, P21695); 1-acyl-sn-glycerol-3-phosphate acyltransferase alpha (AGPAT1, Q99943); Diacylglycerol O-acyltransferase 1 (DGAT1, O75907); Phosphatidate phosphatase LPIN1 (LPIN1, Q14693)

Metabolites:
Coenzyme A; DG(20:0/18:2(9Z,12Z)/0:0); Dihydroxyacetone phosphate; Eicosadienoyl-CoA; Eicosanoyl-CoA; Glycerol 3-phosphate; Hydrogen Ion; LPA(20:0/0:0); Linoleoyl-CoA; NAD; NADH; PA(20:0/18:2(9Z,12Z)); Phosphate; TG(20:0/18:2(9Z,12Z)/20:2(11Z,14Z)); Water

Description:
A triglyceride (TG, triacylglycerol, TAG, or triacylglyceride) is an ester derived from glycerol and three fatty acids. Triglycerides are the main constituents of body fat in humans and other animals, as well as vegetable fat. They are also present in the blood to enable the bidirectional transference of adipose fat and blood glucose from the liver, and are a major component of human skin oils. (Wikipedia) De novo biosynthesis of triglycerides is also known as the phosphatidic acid pathway, and it is mainly associated with the liver and adipose tissue. All membrane-localized enzymes are coloured dark green in the image. First, dihydroxyacetone phosphate (or glycerone phosphate) from glycolysis is used by the cytosolic enzyme glycerol-3-phosphate dehydrogenase [NAD(+)] to synthesize sn-glycerol 3-phosphate. Second, the mitochondrial outer membrane enzyme glycerol-3-phosphate acyltransferase esterifies an acyl-group to the sn-1 position of sn-glycerol 3-phosphate to form 1-acyl-sn-glycerol 3-phosphate (lysophosphatidic acid or LPA). The next three steps are localized to the endoplasmic reticulum membrane. The enzyme 1-acyl-sn-glycerol-3-phosphate acyltransferase converts LPA into phosphatidic acid (1,2-diacyl-sn-glycerol 3-phosphate) by esterifying an acyl-group to the sn-2 position of the glycerol backbone. Next, magnesium-dependent phosphatidate phosphatase catalyzes the conversion of phosphatidic acid into diacylglycerol. Last, the enzyme diacylglycerol O-acyltransferase synthesizes triacylglycerol from diacylglycerol and a fatty acyl-CoA.

References:
PMID 18238778, PMID 21873652, PMID 16214399, PMID 8944226, PMID 24549054, PMID 7772607, PMID 14702039, PMID 17974005